One subsystem of AGORA2 Acinetobacter baumannii AB 1649 8, a genome-scale metabolic model of Acinetobacter baumannii AB 1649 8, version 2.01: 56 reactions and 31 genes.

reaction | equation | compartment | EC | gene rule | PMID
Adenylate Kinase | AMP + ATP <-> 2 ADP | cytosol | 2.7.4.3 | 1221249.3.21_17.peg | -
adenylate kinase (Inorganic triphosphate) | AMP + triphosphate(5-) <-> ADP + Diphosphate | cytosol | 2.7.4.3 | B745_RS0100110 | -
Adentylate Kinase (GTP) | AMP + GTP <-> ADP + GDP | cytosol | 2.7.4.10, 2.7.4.4 | 1221249.3.21_17.peg | -
Adenylate Cyclase | ATP -> 3,5-cyclic AMP(1-) + Diphosphate | cytosol | 4.6.1.1 | (B745_RS0109390 or B745_RS0104085) or (B745_RS0109390 or B745_RS0104085) | -
ADPribose Diphosphatase | ADPribose + Water -> AMP + 2 proton + alpha-D-Ribose 5-phosphate | cytosol | 3.6.1.13 | B745_RS18755 or B745_RS0102705 | -
Adenylosuccinate Synthase | L-aspartate + GTP + IMP -> N6-(1,2-Dicarboxyethyl)-AMP + GDP + 2 proton + hydrogenphosphate | cytosol | 6.3.4.4 | 1221249.3.1489.peg | -
Ap4A hydrolase | P(1),P(4)-bis(5-adenosyl) tetraphosphate(4-) + Water -> 2 ADP + 2 proton | cytosol | 3.6.1.41 | B745_RS0110295 | -
3, 5-Bisphosphate Nucleotidase | Water + adenosine 3,5-bismonophosphate(4-) -> AMP + hydrogenphosphate | cytosol | 3.1.3.7, 3.1.3.97 | B745_RS0104035 | -
Cytidylate Kinase (CMP) | ATP + CMP <-> ADP + CDP | cytosol | 2.7.4.14, 2.7.4.25 | B745_RS0103915 | -
adenylate kinase (CTP) | AMP + CTP <-> ADP + CDP | cytosol | - | 1221249.3.21_17.peg | -
Nucleoside-Diphosphate Kinase (ATP:CDP) | ATP + CDP <-> ADP + CTP | cytosol | 2.7.4.6 | B745_RS0101285 | -
dCTP deaminase | CTP + Water + proton -> Ammonium + UTP | cytosol | 3.5.4.13 | B745_RS0112125 | -
CTP Synthase (NH3) | ATP + Ammonium + UTP -> ADP + CTP + 2 proton + hydrogenphosphate | cytosol | 6.3.4.2 | B745_RS0118040 | -
Nucleoside-Diphosphate Kinase (ATP:UDP) | ATP + UDP <-> ADP + UTP | cytosol | 2.7.4.6 | 1221249.3.236_16.peg | -
Uridine triphosphate:AMP phosphotransferase | AMP + UTP <-> ADP + UDP | cytosol | 2.7.4.10 | 1221249.3.21_17.peg | -
Ribonucleoside-Diphosphate Reductase (CDP) | CDP + Reduced thioredoxin -> dCDP + Water + Oxidized thioredoxin | cytosol | 1.17.4.1 | B745_RS0111910 or B745_RS0111920 | -
adenylate kinase (dCTP) | AMP + dCTP <-> ADP + dCDP | cytosol | - | 1221249.3.21_17.peg | -
Cytidylate Kinase (dCMP) | ATP + dCMP <-> ADP + dCDP | cytosol | 2.7.4.13, 2.7.4.14, 2.7.4.25 | B745_RS0103915 | -
Nucleoside-Diphosphate Kinase (ATP:dCDP) | ATP + dCDP <-> ADP + dCTP | cytosol | 2.7.4.6 | B745_RS0101285 | -
dCTP deaminase | dCTP + Water + proton -> dUTP + Ammonium | cytosol | 3.5.4.13 | B745_RS0112125 | -
adenylate kinase (dUTP) | AMP + dUTP <-> ADP + dUDP | cytosol | - | 1221249.3.21_17.peg | -
Nucleoside-Diphosphate Kinase (ATP:dUDP) | ATP + dUDP <-> ADP + dUTP | cytosol | 2.7.4.6 | B745_RS0101285 | -
Deoxyguanylate Kinase (dGMP:ATP) | ATP + dGMP <-> ADP + dGDP | cytosol | 2.7.4.12, 2.7.4.13, 2.7.4.8 | B745_RS0106920 | -
adenylate kinase (dGTP) | AMP + dGTP <-> ADP + dGDP | cytosol | - | 1221249.3.21_17.peg | -
Nucleoside-Diphosphate Kinase (ATP:dGDP) | ATP + dGDP <-> ADP + dGTP | cytosol | 2.7.4.6 | B745_RS0101285 | -
Deoxyuridine Phosphorylase | Deoxyuridine + hydrogenphosphate <-> 2-Deoxy-D-ribose 1-phosphate + uracil | cytosol | 2.4.2.1, 2.4.2.2, 2.4.2.3, 2.4.2.4 | B745_RS0103745 | -
hypoxanthine dehydrogenase | Water + Hypoxanthine + Nicotinamide adenine dinucleotide -> proton + Nicotinamide adenine dinucleotide - reduced + Xanthine | cytosol | 1.17.1.4 | B745_RS0111050 or B745_RS0111045 or B745_RS0111045 | -
Purine-Nucleoside Phosphorylase (Xanthosine) | hydrogenphosphate + xanthosine <-> alpha-D-Ribose 1-phosphate + Xanthine | cytosol | 2.4.2.-, 2.4.2.1 | B745_RS0103745 | -
Purine-Nucleoside Phosphorylase (Adenosine) | Adenosine + hydrogenphosphate <-> Adenine + alpha-D-Ribose 1-phosphate | cytosol | 2.4.2.1 | B745_RS0103745 | -
IMP Dehydrogenase | Water + IMP + Nicotinamide adenine dinucleotide -> proton + Nicotinamide adenine dinucleotide - reduced + Xanthosine 5-phosphate | cytosol | 1.1.1.205 | 1221249.3.2564_19.peg | -
GMP Synthase | ATP + L-glutamine + Water + Xanthosine 5-phosphate -> AMP + L-glutamate + GMP + 2 proton + Diphosphate | cytosol | 6.3.5.2 | 1221249.3.1046_17.peg | -
Guanylate Kinase (GMP:ATP) | ATP + GMP <-> ADP + GDP | cytosol | 2.7.4.8 | B745_RS0106920 | -
guanylate kinase (GMPdATP) | dATP + GMP <-> dADP + GDP | cytosol | 2.7.4.8 | B745_RS0106920 | -
adenylate kinase (dATP) | AMP + dATP <-> ADP + dADP | cytosol | - | 1221249.3.21_17.peg | -
Nucleoside-Diphosphate Kinase (ATP:dADP) | ATP + dADP <-> ADP + dATP | cytosol | 2.7.4.6 | B745_RS0101285 | -
ATP:AMP Phosphotransferase Ec:2.7.4.11 | ATP + dAMP(2-) <-> ADP + dADP | cytosol | 2.7.4.11 | B745_RS0100110 | -
5-Nucleotidase (GMP) | GMP + Water -> Guanosine + hydrogenphosphate | cytosol | 3.1.3.5 | B745_RS0109565 | -
5-Nucleotidase (XMP) | Water + Xanthosine 5-phosphate -> hydrogenphosphate + xanthosine | cytosol | 3.1.3.5 | B745_RS0109565 | -
Nucleoside-Diphosphate Kinase (ATP:GDP) | ATP + GDP <-> ADP + GTP | cytosol | 2.7.4.6 | B745_RS0101285 | -
5-Nucleotidase (dAMP) | dAMP(2-) + Water -> 2-deoxyadenosine + hydrogenphosphate | cytosol | 3.1.3.5, 3.1.3.89 | B745_RS0109565 | -
Deoxyadenosine Deaminase | 2-deoxyadenosine + Water + proton -> Deoxyinosine + Ammonium | cytosol | 3.5.4.4 | B745_RS0102790 or B745_RS0111765 | -
5-Nucleotidase (AMP) | AMP + Water -> Adenosine + hydrogenphosphate | cytosol | 3.1.3.5 | B745_RS0109565 | -
5-Nucleotidase (dGMP) | dGMP + Water -> Deoxyguanosine + hydrogenphosphate | cytosol | 3.1.3.5, 3.1.3.89 | B745_RS0109565 | -
guanosine-3,5-bis(diphosphate) 3-diphosphatase | Water + Guanosine 3,5-bis(diphosphate) -> GDP + Diphosphate | cytosol | 3.1.7.2 | B745_RS0114200 or B745_RS0106930 | -
Ribonucleoside-Diphosphate Reductase (ADP) | ADP + Reduced thioredoxin -> dADP + Water + Oxidized thioredoxin | cytosol | 1.17.4.1 | B745_RS0111910 or B745_RS0111920 | -
Ribonucleoside-Diphosphate Reductase (GDP) | GDP + Reduced thioredoxin -> dGDP + Water + Oxidized thioredoxin | cytosol | 1.17.4.1 | B745_RS0111910 or B745_RS0111920 | -
Ribonucleoside-Diphosphate Reductase (UDP) | Reduced thioredoxin + UDP -> dUDP + Water + Oxidized thioredoxin | cytosol | 1.17.4.1 | B745_RS0111910 or B745_RS0111920 | -
Sulfate Adenylyltransferase | ATP + proton + sulfate -> 5-adenylyl sulfate(2-) + Diphosphate | cytosol | 2.7.7.4 | 1221249.3.3431_10.peg or 1221249.3.3432_9.peg | -
Adenylyl-Sulfate Kinase | 5-adenylyl sulfate(2-) + ATP -> ADP + proton + Phosphoadenosine phosphosulfate | cytosol | 2.7.1.25 | 1221249.3.3432_9.peg | -
Thymidylate Synthase | dUMP + 5,10-Methylenetetrahydrofolate -> 7,8-Dihydrofolate + dTMP | cytosol | 2.1.1.45 | 1221249.3.783_20.peg | -
DTMP Kinase | ATP + dTMP -> ADP + dTDP | cytosol | 2.7.4.12, 2.7.4.13, 2.7.4.9 | B745_RS0104695 | -
adenylate kinase (dTTP) | AMP + dTTP <-> ADP + dTDP | cytosol | - | 1221249.3.21_17.peg | -
Nucleoside-Diphosphate Kinase (ATP:dTDP) | ATP + dTDP <-> ADP + dTTP | cytosol | 2.7.4.6 | B745_RS0101285 | -
UMP Kinase | ATP + UMP <-> ADP + UDP | cytosol | 2.7.4.14, 2.7.4.22, 2.7.4.4 | - | -
ITPcytidine 5-phosphotransferase | Cytidine + ITP(3-) -> CMP + proton + IDP(3-) | cytosol | 2.7.4.14 | B745_RS0103915 | -
Nucleoside-Diphosphate Kinase (ATP:IDP) | ATP + IDP(3-) <-> ADP + ITP(3-) | cytosol | 2.7.4.6 | B745_RS0101285 | -

Genes: 1221249.3.21_17.peg, B745_RS0100110, B745_RS0109390, B745_RS0104085, B745_RS18755, B745_RS0102705, 1221249.3.3432_9.peg, 1221249.3.1489.peg, B745_RS0110295, B745_RS0104035, B745_RS0118040, B745_RS0103915, B745_RS0102790, B745_RS0111765, B745_RS0112125, B745_RS0106920, B745_RS0104695, B745_RS0103745, 1221249.3.1046_17.peg, B745_RS0111050, B745_RS0111045, 1221249.3.2564_19.peg, B745_RS0101285, 1221249.3.236_16.peg, B745_RS0109565, B745_RS0114200, B745_RS0106930, B745_RS0111910, B745_RS0111920, 1221249.3.3431_10.peg, 1221249.3.783_20.peg

Subsystem: Nucleotide interconversion